iAB965_mfa_version (AJBones/PhD-Models): Peptidoglycan biosynthesis
Organism: an organism or community that the file does not name
9 reactions and 10 genes.

1. N-Acetylmuramoyl-Ala amidohydrolase, EC 3.5.1.28
   N-Acetylmuramoyl-Ala + H2O → N-Acetylmuramate + L-Alanine  (cytoplasm)
   Genes: gp_Cbei___FOUR____SIX____NINE____EIGHT__ or gp_Cbei___FOUR____SIX____NINE____NINE__

2. UDP-N-acetylmuramoyl-L-alanyl-D-glutamate---L-lysine ligase, EC 6.3.2.7
   ATP + L-Lysine + UDP-N-acetylmuramoyl-L-alanyl-D-glutamate → ADP + H+ + Phosphate + UDP-N-acetylmuramoyl-L-alanyl-gamma-D-glutamyl-L-lysine  (cytoplasm)
   Genes: gp_Cbei___ONE____FIVE____EIGHT____ZERO__

3. UDP-N-acetylmuramoyl-L-alanyl-D-glutamyl-L-lysine:alanyl-D-alanine
   D-Alanyl-D-alanine + ATP + UDP-N-acetylmuramoyl-L-alanyl-gamma-D-glutamyl-L-lysine → ADP + 2 H+ + Phosphate + UDPMurAc(oyl-L-Ala-D-gamma-Glu-L-Lys-D-Ala-D-Ala)  (cytoplasm)
   Genes: gp_Cbei___ONE____FIVE____EIGHT____ONE__

4. UDPMurAc(oyl-L-Ala-D-gamma-Glu-L-Lys-D-Ala-D-Ala):undecaprenyl-
   3 H+ + UDPMurAc(oyl-L-Ala-D-gamma-Glu-L-Lys-D-Ala-D-Ala) + all-trans-Undecaprenyl phosphate ⇌ MurAc(oyl-L-Ala-D-gamma-Glu-L-Lys-D-Ala-D-Ala)-diphospho-undecaprenol + UMP  (cytoplasm)
   Genes: gp_Cbei___ONE____FIVE____EIGHT____TWO__

5. N/A
   H+ + MurAc(oyl-L-Ala-D-gamma-Glu-L-Lys-D-Ala-D-Ala)-diphospho-undecaprenol + UDP-N-acetyl-D-glucosamine ⇌ UDP + Undecaprenyl-diphospho-N-acetylmuramoyl-(N-acetylglucosamine)-L-alanyl-gamma-D-glutamyl-L-lysyl-D-alanyl-D-alanine  (cytoplasm)
   Genes: gp_Cbei___FOUR____THREE____TWO____ZERO__

6. Undecaprenyl-diphospho-N-acetylmuramoyl-(N-acetylglucosamine)-
   ATP + Ammonium + Undecaprenyl-diphospho-N-acetylmuramoyl-(N-acetylglucosamine)-L-alanyl-gamma-D-glutamyl-L-lysyl-D-alanyl-D-alanine → ADP + H+ + Phosphate + Undecaprenyl-diphospho-N-acetylmuramoyl-(N-acetylglucosamine)-L-alanyl-D-isoglutaminyl-L-lysyl-D-alanyl-D-alanine  (cytoplasm)
   Genes: gp_Cbei___ZERO____FOUR____FOUR____FOUR__ or gp_Cbei___FOUR____TWO____ZERO____SIX__

7. Undecaprenyl-diphosphate phosphohydrolase
   H2O + Undecaprenyl diphosphate → H+ + Phosphate + all-trans-Undecaprenyl phosphate  (cytoplasm)
   Genes: gp_Cbei___ZERO____NINE____NINE____SEVEN__ or gp_Cbei___TWO____THREE____THREE____NINE__

8. UDPMurAc(oyl-L-Ala-D-gamma-Glu-L-Lys-D-Ala-D-Ala):undecaprenyl-, EC 2.7.8.13
   all-trans-Undecaprenyl phosphate + UDP-N-acetylmuramoyl-L-alanyl-D-glutamyl-6-carboxy-L-lysyl-D-alanyl-D-alanine → Undecaprenyl-diphospho-N-acetylmuramoyl-L-alanyl-D-glutamyl-meso-2,6-diaminopimeloyl-D-alanyl-D-alanine + UMP  (cytoplasm)
   Genes: gp_Cbei___ONE____FIVE____EIGHT____TWO__

9. N/A, EC 2.4.1.227
   UDP-N-acetyl-D-glucosamine + Undecaprenyl-diphospho-N-acetylmuramoyl-L-alanyl-D-glutamyl-meso-2,6-diaminopimeloyl-D-alanyl-D-alanine → H+ + Undecaprenyl-diphospho-N-acetylmuramoyl-(N-acetylglucosamine)-L-alanyl-D-glutamyl-meso-2,6-diaminopimeloyl-D-alanyl-D-alanine + UDP  (cytoplasm)
   Genes: gp_Cbei___FOUR____THREE____TWO____ZERO__

Genes: gp_Cbei___FOUR____SIX____NINE____EIGHT__, gp_Cbei___FOUR____SIX____NINE____NINE__, gp_Cbei___ONE____FIVE____EIGHT____TWO__, gp_Cbei___FOUR____THREE____TWO____ZERO__, gp_Cbei___ONE____FIVE____EIGHT____ZERO__, gp_Cbei___ONE____FIVE____EIGHT____ONE__, gp_Cbei___ZERO____FOUR____FOUR____FOUR__, gp_Cbei___FOUR____TWO____ZERO____SIX__, gp_Cbei___ZERO____NINE____NINE____SEVEN__, gp_Cbei___TWO____THREE____THREE____NINE__